AGORA2 Acinetobacter baumannii OIFC074: Lysine metabolism
Organism: Acinetobacter baumannii OIFC074
10 reactions and 16 genes.

1. 4-hydroxy-tetrahydrodipicolinate synthase (4HTHDS)
   L-Aspartate 4-semialdehyde + Pyruvate ⇌ 4-hydroxy-tetrahydrodipicolinate + H2O + H+  (cytosol)
   Genes: 903901.3.3377.peg or 903901.3.3697.peg or 903901.3.55.peg

2. 4-hydroxy-tetrahydrodipicolinate reductase (4HTHDR)
   4-hydroxy-tetrahydrodipicolinate + H+ + NADH ⇌ H2O + NAD+ + 2,3,4,5-Tetrahydrodipicolinate  (cytosol)
   Genes: 903901.3.3354.peg

3. tetrahydrodipicolinate succinylase (THDPS), EC 2.3.1.117
   H2O + Succinyl-CoA + 2,3,4,5-Tetrahydrodipicolinate → CoA + N-Succinyl-2-L-amino-6-oxoheptanedioate  (cytosol)
   Genes: 903901.3.3108.peg

4. succinyldiaminopimelate transaminase (SDPTA), EC 2.6.1.17
   2-Oxoglutarate + N-Succinyl-LL-2,6-diaminoheptanedioate ⇌ L-glutamate + N-Succinyl-2-L-amino-6-oxoheptanedioate  (cytosol)
   Genes: 903901.3.2089_9.peg

5. Acetyl-L,L-diaminopimelate aminotransferase (ACEDIPIT), EC 2.6.1.-
   2-Oxoglutarate + N6-Acetyl-LL-2,6-diaminoheptanedioate ⇌ N Acetyl L 2 amino 6 oxopimelate + L-glutamate  (cytosol)
   Genes: 903901.3.1970.peg or 903901.3.2392.peg or 903901.3.3091.peg

6. N-acetyl-L,L-diaminopimelate deacetylase irreversible (DAPDAi)
   H2O + N6-Acetyl-LL-2,6-diaminoheptanedioate → LL-2,6-Diaminoheptanedioate + Acetate  (cytosol)
   Genes: 903901.3.3046_17.peg

7. diaminopimelate epimerase (DAPE), EC 5.1.1.7
   LL-2,6-Diaminoheptanedioate ⇌ meso-2,6-Diaminoheptanedioate  (cytosol)
   Genes: ACIN5074_RS19710

8. diaminopimelate decarboxylase (DAPDC), EC 4.1.1.20
   meso-2,6-Diaminoheptanedioate + H+ → CO2 + L-lysine  (cytosol)
   Genes: 903901.3.3494_22.peg or 903901.3.3618_21.peg or 903901.3.9_22.peg

9. Lysine 2,3-aminomutase (EC 5.4.3.2) (LYSAM)
   L-lysine ⇌ (3S)-3,6-Diaminohexanoate  (cytosol)
   Genes: ACIN5074_RS13640

10. succinyl-diaminopimelate desuccinylase (SDPDS), EC 3.5.1.18
   H2O + N-Succinyl-LL-2,6-diaminoheptanedioate → LL-2,6-Diaminoheptanedioate + Succinate  (cytosol)
   Genes: 903901.3.3650.peg

Genes: 903901.3.3354.peg, 903901.3.3377.peg, 903901.3.3697.peg, 903901.3.55.peg, 903901.3.1970.peg, 903901.3.2392.peg, 903901.3.3091.peg, 903901.3.3046_17.peg, 903901.3.3494_22.peg, 903901.3.3618_21.peg, 903901.3.9_22.peg, ACIN5074_RS19710, ACIN5074_RS13640, 903901.3.3650.peg, 903901.3.2089_9.peg, 903901.3.3108.peg